Path2Models BMID000000140776: Sulfur metabolism
Organism: Lactobacillus acidophilus (strain 30SC)
3 reactions and 4 genes.
The model assigns no subsystems; reactions are grouped by the KEGG pathway of their KEGG reaction, so a group may be only a fragment of its pathway. Arrows are two-way because the pipeline did not curate directions.

reaction | equation | compartment | EC | gene rule | PMID
O3-acetyl-L-serine:hydrogen-sulfide 2-amino-2-carboxyethyltransferase | acetate + L-cysteine zwitterion <=> O-acetyl-L-serine zwitterion + hydrogen sulfide | intracellular | 2.5.1.47, 2.5.1.49, 2.5.1.65, 4.2.99.8 | LAC30SC_06935 or MetaCyc_GHOY_1373_MONOMER | -
acetyl-CoA:L-serine O-acetyltransferase | CoA + O-acetyl-L-serine zwitterion <=> acetyl-CoA(4-) + L-serine | intracellular | 2.3.1.30 | MetaCyc_GHOY_890_MONOMER | -
Succinyl-CoA:L-homoserine O-succinyltransferase | CoA + O-succinyl-L-homoserinate(1-) <=> L-homoserine zwitterion + succinyl-CoA(5-) | intracellular | 2.3.1.46 | LAC30SC_06930 | -

Genes: LAC30SC_06935, MetaCyc_GHOY_1373_MONOMER, LAC30SC_06930, MetaCyc_GHOY_890_MONOMER